One subsystem of 382_genome (pavan-kumar-s/community_modelling), a genome-scale metabolic model of an organism or community that the file does not name: 4 reactions and 2 genes.

reaction | equation | compartment | EC | gene rule | PMID
glutamine synthetase, putative | NH3 + ATP + Undecaprenyl-diphospho-N-acetylmuramoyl-(N-acetylglucosamine)-L-alanyl-D-glutamyl-L-lysyl-D-alanyl-D-alanine -> Phosphate + H+ + ADP + Undecaprenyl-diphospho-N-acetylmuramoyl-(N-acetylglucosamine)-L-alanyl-D-glutaminyl-L-lysyl-D-alanyl-D-alanine | cytosol | 6.3.1.2 | NODE_1_2639218_2637812 | -
glutamine synthetase, putative | NH3 + ATP + Undecaprenyl-diphospho-N-acetylmuramoyl--N-acetylglucosamine-L-ala-D-glu-meso-2-6-diaminopimeloyl-D-ala-D-ala -> Phosphate + H+ + ADP + Undecaprenyl-diphospho-N-acetylmuramoyl-(N-acetylglucosamine)-L-alanyl-D-glutaminyl-meso-2,6-diaminopimeloyl-D-alanyl-D-alanine | cytosol | 6.3.1.2 | NODE_1_2639218_2637812 | -
L-Glutamate:ammonia ligase (ADP-forming) | NH3 + ATP + L-Glutamate -> Phosphate + H+ + ADP + L-Glutamine | cytosol | 6.3.1.2 | NODE_1_2639218_2637812 | -
L-Glutamate:ferredoxin oxidoreductase (transaminating) | 2 H+ + 2-Oxoglutarate + L-Glutamine + 2 Reducedferredoxin -> 2 L-Glutamate + 2 Oxidizedferredoxin | cytosol | 1.4.7.1 | NODE_1_1899653_1904110 | -

Genes: NODE_1_2639218_2637812, NODE_1_1899653_1904110

Subsystem: ammonia assimilation cycle II